Biosynthesis of various plant secondary metabolites - Corynebacterium sp. NML98-0116
KEGG pathway corn00999
Organism: Corynebacterium sp. NML98-0116 (Prokaryotes > Bacteria > Actinomycetota > Corynebacterium)
Derived from the reference map by orthology, which does not show that the pathway is active here.
Only part of this genome's gene assignments is listed here.
Class: Metabolism > Biosynthesis of other secondary metabolites

## Reactions
* L-Methionine => S-Adenosyl-L-methionine. Orthophosphate + Diphosphate + S-Adenosyl-L-methionine <=> ATP + L-Methionine + H2O (R00177, EC 2.5.1.6). Catalysed by S-adenosylmethionine synthetase: BJP05_04760.
